Metabolic pathways - Castanea sativa (European chestnut) (part 2 of 8)
KEGG pathway csaa01100
Organism: Castanea sativa (European chestnut) (Eukaryotes > Plants > Eudicots > Beech family)
Genes are placed on KEGG's reference pathway by orthology. The organism may not use every step.
Only part of this genome's gene assignments is listed here.

[Monolignol biosynthesis, phenylalanine/tyrosine => monolignol (module M00039, complete in this genome)]
12) Coniferyl aldehyde <=> Coniferyl alcohol. Coniferyl alcohol + NADP+ <=> Coniferyl aldehyde + NADPH + H+ (R02593, EC 1.1.1.195). Catalysed by cinnamyl-alcohol dehydrogenase: 142636822.
13) From the product of step 11: Coniferyl aldehyde <=> 5-Hydroxyconiferaldehyde. Reaction R06572.
14) 5-Hydroxyconiferaldehyde <=> Sinapoyl aldehyde. 5-Hydroxyconiferaldehyde + S-Adenosyl-L-methionine <=> Sinapoyl aldehyde + S-Adenosyl-L-homocysteine (R06576, EC 2.1.1.68). Catalysed by caffeic acid 3-O-methyltransferase / acetylserotonin O-methyltransferase / flavone 3'-O-methyltransferase: 142618872, 142619769, 142634764.
15) Sinapoyl aldehyde <=> Sinapyl alcohol. Sinapyl alcohol + NADP+ <=> Sinapoyl aldehyde + NADPH + H+ (R03918, EC 1.1.1.195). Catalysed by cinnamyl-alcohol dehydrogenase: 142636822.

[Lysine biosynthesis, DAP aminotransferase pathway, aspartate => lysine (module M00527, complete in this genome)]
1) L-Aspartate <=> 4-Phospho-L-aspartate. ATP + L-Aspartate <=> ADP + 4-Phospho-L-aspartate (R00480, EC 2.7.2.4). Catalysed by bifunctional aspartokinase / homoserine dehydrogenase 1: 142619290.
2) 4-Phospho-L-aspartate <=> L-Aspartate 4-semialdehyde. L-Aspartate 4-semialdehyde + Orthophosphate + NADP+ <=> 4-Phospho-L-aspartate + NADPH + H+ (R02291, EC 1.2.1.11). Catalysed by aspartate-semialdehyde dehydrogenase: 142628010.
3) L-Aspartate 4-semialdehyde <=> (2S,4S)-4-Hydroxy-2,3,4,5-tetrahydrodipicolinate. Reaction R10147.
4) (2S,4S)-4-Hydroxy-2,3,4,5-tetrahydrodipicolinate <=> 2,3,4,5-Tetrahydrodipicolinate. 2,3,4,5-Tetrahydrodipicolinate + NAD+ + H2O <=> (2S,4S)-4-Hydroxy-2,3,4,5-tetrahydrodipicolinate + NADH + H+ (R04198, EC 1.17.1.8). Catalysed by 4-hydroxy-tetrahydrodipicolinate reductase: 142631682. Alternatively: 2,3,4,5-Tetrahydrodipicolinate + NADP+ + H2O <=> (2S,4S)-4-Hydroxy-2,3,4,5-tetrahydrodipicolinate + NADPH + H+ (R04199, EC 1.17.1.8). Catalysed by 4-hydroxy-tetrahydrodipicolinate reductase: 142631682.
5) 2,3,4,5-Tetrahydrodipicolinate <=> LL-2,6-Diaminoheptanedioate. LL-2,6-Diaminoheptanedioate + 2-Oxoglutarate <=> 2,3,4,5-Tetrahydrodipicolinate + L-Glutamate + H2O (R07613, EC 2.6.1.83). Catalysed by LL-diaminopimelate aminotransferase: 142643276.
6) LL-2,6-Diaminoheptanedioate <=> meso-2,6-Diaminoheptanedioate (R02735, EC 5.1.1.7). Catalysed by diaminopimelate epimerase: 142609346.
7) meso-2,6-Diaminoheptanedioate <=> L-Lysine. meso-2,6-Diaminoheptanedioate <=> L-Lysine + CO2 (R00451, EC 4.1.1.20). Catalysed by diaminopimelate decarboxylase: 142642522.

[Valine/isoleucine biosynthesis, pyruvate => valine / 2-oxobutanoate => isoleucine (module M00019, complete in this genome)]
1) Pyruvate <=> (S)-2-Acetolactate. Reaction R00226.
2) (S)-2-Acetolactate <=> 3-Hydroxy-3-methyl-2-oxobutanoic acid (R05071, EC 1.1.1.86). Catalysed by ketol-acid reductoisomerase: 142640533.
3) 3-Hydroxy-3-methyl-2-oxobutanoic acid => (R)-2,3-Dihydroxy-3-methylbutanoate. (R)-2,3-Dihydroxy-3-methylbutanoate + NADP+ <=> 3-Hydroxy-3-methyl-2-oxobutanoic acid + NADPH + H+ (R04440, EC 1.1.1.86). Catalysed by ketol-acid reductoisomerase: 142640533.
Alternative to steps 2-3: (S)-2-Acetolactate => (R)-2,3-Dihydroxy-3-methylbutanoate. (R)-2,3-Dihydroxy-3-methylbutanoate + NADP+ <=> (S)-2-Acetolactate + NADPH + H+ (R04439, EC 1.1.1.86). Catalysed by ketol-acid reductoisomerase: 142640533.
4) (R)-2,3-Dihydroxy-3-methylbutanoate <=> 3-Methyl-2-oxobutanoic acid. Reaction R04441.
5) 3-Methyl-2-oxobutanoic acid <=> L-Valine. L-Valine + 2-Oxoglutarate <=> 3-Methyl-2-oxobutanoic acid + L-Glutamate (R01214, EC 2.6.1.42). Catalysed by branched-chain amino acid aminotransferase: 142619134.
6) New starting compound: 2-Oxobutanoate <=> (S)-2-Aceto-2-hydroxybutanoate. Reaction R08648.
7) (S)-2-Aceto-2-hydroxybutanoate <=> (R)-3-Hydroxy-3-methyl-2-oxopentanoate (R05069, EC 1.1.1.86). Catalysed by ketol-acid reductoisomerase: 142640533.
8) (R)-3-Hydroxy-3-methyl-2-oxopentanoate => (R)-2,3-Dihydroxy-3-methylpentanoate. (R)-2,3-Dihydroxy-3-methylpentanoate + NADP+ <=> (R)-3-Hydroxy-3-methyl-2-oxopentanoate + NADPH + H+ (R05068, EC 1.1.1.86). Catalysed by ketol-acid reductoisomerase: 142640533.
9) (R)-2,3-Dihydroxy-3-methylpentanoate <=> (S)-3-Methyl-2-oxopentanoic acid. Reaction R05070.
10) (S)-3-Methyl-2-oxopentanoic acid <=> L-Isoleucine. L-Isoleucine + 2-Oxoglutarate <=> (S)-3-Methyl-2-oxopentanoic acid + L-Glutamate (R02199, EC 2.6.1.42). Catalysed by branched-chain amino acid aminotransferase: 142619134.

[Glycolysis (Embden-Meyerhof pathway), glucose => pyruvate (module M00001, complete in this genome)]
1) alpha-D-Glucose <=> alpha-D-Glucose 6-phosphate. ATP + alpha-D-Glucose <=> ADP + alpha-D-Glucose 6-phosphate (R01786, EC 2.7.1.1). Catalysed by hexokinase: 142618341.
2) alpha-D-Glucose 6-phosphate <=> D-Fructose 6-phosphate (R13199, EC 5.3.1.9). Catalysed by glucose-6-phosphate isomerase: 142619845.
3) D-Fructose 6-phosphate <=> D-Fructose 1,6-bisphosphate. ATP + D-Fructose 6-phosphate <=> ADP + D-Fructose 1,6-bisphosphate (R00756, EC 2.7.1.11). Catalysed by 6-phosphofructokinase 1: 142641609.
4) D-Fructose 1,6-bisphosphate <=> Glycerone phosphate + D-Glyceraldehyde 3-phosphate (R01068, EC 4.1.2.13). Catalysed by fructose-bisphosphate aldolase, class I: 142610345.
5) Glycerone phosphate <=> D-Glyceraldehyde 3-phosphate. Reaction R01015.
6) D-Glyceraldehyde 3-phosphate <=> 3-Phospho-D-glyceroyl phosphate. Reaction R01061 or R01063.
7) 3-Phospho-D-glyceroyl phosphate <=> 3-Phospho-D-glycerate. Reaction R01512.
8) 3-Phospho-D-glycerate <=> 2-Phospho-D-glycerate. 2-Phospho-D-glycerate <=> 3-Phospho-D-glycerate (R01518, EC 5.4.2.11, 5.4.2.12). Catalysed by 2,3-bisphosphoglycerate-independent phosphoglycerate mutase: 142610364; 2,3-bisphosphoglycerate-dependent phosphoglycerate mutase: 142626370.
9) 2-Phospho-D-glycerate <=> Phosphoenolpyruvate. 2-Phospho-D-glycerate <=> Phosphoenolpyruvate + H2O (R00658, EC 4.2.1.11). Catalysed by enolase 1/2/3: 142610244.
10) Phosphoenolpyruvate <=> Pyruvate. Reaction R00200.

[C5 isoprenoid biosynthesis, mevalonate pathway (module M00095, complete in this genome)]
1) Acetyl-CoA <=> Acetoacetyl-CoA. Reaction R00238 (142618869), as in step 28 of module M00087.
2) Acetoacetyl-CoA + Acetyl-CoA <=> (S)-3-Hydroxy-3-methylglutaryl-CoA. (S)-3-Hydroxy-3-methylglutaryl-CoA + CoA <=> Acetyl-CoA + H2O + Acetoacetyl-CoA (R01978, EC 2.3.3.10). Catalysed by hydroxymethylglutaryl-CoA synthase: 142613080.
3) (S)-3-Hydroxy-3-methylglutaryl-CoA <=> (R)-Mevalonate. Reaction R02082.
4) (R)-Mevalonate <=> (R)-5-Phosphomevalonate. ATP + (R)-Mevalonate <=> ADP + (R)-5-Phosphomevalonate (R02245, EC 2.7.1.36). Catalysed by mevalonate kinase: 142628055.
5) (R)-5-Phosphomevalonate <=> (R)-5-Diphosphomevalonate. ATP + (R)-5-Phosphomevalonate <=> ADP + (R)-5-Diphosphomevalonate (R03245, EC 2.7.4.2). Catalysed by phosphomevalonate kinase: 142612962.
6) (R)-5-Diphosphomevalonate <=> Isopentenyl diphosphate. ATP + (R)-5-Diphosphomevalonate <=> ADP + Orthophosphate + Isopentenyl diphosphate + CO2 (R01121, EC 4.1.1.33). Catalysed by diphosphomevalonate decarboxylase: 142615713.
7) Isopentenyl diphosphate <=> Dimethylallyl diphosphate (R01123, EC 5.3.3.2). Catalysed by isopentenyl-diphosphate Delta-isomerase: 142641470.

[C5 isoprenoid biosynthesis, non-mevalonate pathway (module M00096, complete in this genome)]
1) D-Glyceraldehyde 3-phosphate + Pyruvate <=> 1-Deoxy-D-xylulose 5-phosphate. Reaction R05636.
2) 1-Deoxy-D-xylulose 5-phosphate <=> 2-C-Methyl-D-erythritol 4-phosphate. 2-C-Methyl-D-erythritol 4-phosphate + NADP+ <=> 1-Deoxy-D-xylulose 5-phosphate + NADPH + H+ (R05688, EC 1.1.1.267). Catalysed by 1-deoxy-D-xylulose-5-phosphate reductoisomerase: 142632313.
3) 2-C-Methyl-D-erythritol 4-phosphate <=> 4-(Cytidine 5'-diphospho)-2-C-methyl-D-erythritol. Reaction R05633.
4) 4-(Cytidine 5'-diphospho)-2-C-methyl-D-erythritol <=> 2-Phospho-4-(cytidine 5'-diphospho)-2-C-methyl-D-erythritol. 4-(Cytidine 5'-diphospho)-2-C-methyl-D-erythritol + ATP <=> 2-Phospho-4-(cytidine 5'-diphospho)-2-C-methyl-D-erythritol + ADP (R05634, EC 2.7.1.148). Catalysed by 4-diphosphocytidyl-2-C-methyl-D-erythritol kinase: 142608141.
5) 2-Phospho-4-(cytidine 5'-diphospho)-2-C-methyl-D-erythritol <=> 2-C-Methyl-D-erythritol 2,4-cyclodiphosphate. 2-Phospho-4-(cytidine 5'-diphospho)-2-C-methyl-D-erythritol <=> 2-C-Methyl-D-erythritol 2,4-cyclodiphosphate + CMP (R05637, EC 4.6.1.12). Catalysed by 2-C-methyl-D-erythritol 2,4-cyclodiphosphate synthase: 142614203.
6) 2-C-Methyl-D-erythritol 2,4-cyclodiphosphate <=> 1-Hydroxy-2-methyl-2-butenyl 4-diphosphate. 2-C-Methyl-D-erythritol 2,4-cyclodiphosphate + 2 Reduced ferredoxin <=> 1-Hydroxy-2-methyl-2-butenyl 4-diphosphate + H2O + 2 Oxidized ferredoxin (R08689, EC 1.17.7.1). Catalysed by (E)-4-hydroxy-3-methylbut-2-enyl-diphosphate synthase: 142607346. Alternatively: 1-Hydroxy-2-methyl-2-butenyl 4-diphosphate + H2O + Oxidized flavodoxin <=> 2-C-Methyl-D-erythritol 2,4-cyclodiphosphate + Reduced flavodoxin (R10859, EC 1.17.7.3). Catalysed by (E)-4-hydroxy-3-methylbut-2-enyl-diphosphate synthase: 142607346.
7) 1-Hydroxy-2-methyl-2-butenyl 4-diphosphate <=> Isopentenyl diphosphate. Reaction R05884.
8) Isopentenyl diphosphate <=> Dimethylallyl diphosphate. Reaction R01123 (142641470), as in step 7 of module M00095.

[Shikimate pathway, phosphoenolpyruvate + erythrose-4P => chorismate (module M00022, complete in this genome)]
1) Phosphoenolpyruvate + D-Erythrose 4-phosphate <=> 2-Dehydro-3-deoxy-D-arabino-heptonate 7-phosphate. Reaction R01826.
2) 2-Dehydro-3-deoxy-D-arabino-heptonate 7-phosphate <=> 3-Dehydroquinate. 2-Dehydro-3-deoxy-D-arabino-heptonate 7-phosphate <=> 3-Dehydroquinate + Orthophosphate (R03083, EC 4.2.3.4). Catalysed by 3-dehydroquinate synthase: 142624418.
3) 3-Dehydroquinate <=> 3-Dehydroshikimate. 3-Dehydroquinate <=> 3-Dehydroshikimate + H2O (R03084, EC 4.2.1.10). Catalysed by 3-dehydroquinate dehydratase / shikimate dehydrogenase: 142628033.
4) 3-Dehydroshikimate <=> Shikimate. Shikimate + NADP+ <=> 3-Dehydroshikimate + NADPH + H+ (R02413, EC 1.1.1.25). Catalysed by 3-dehydroquinate dehydratase / shikimate dehydrogenase: 142628033.
5) Shikimate <=> Shikimate 3-phosphate. Reaction R02412.
6) Shikimate 3-phosphate <=> 5-O-(1-Carboxyvinyl)-3-phosphoshikimate. Phosphoenolpyruvate + Shikimate 3-phosphate <=> Orthophosphate + 5-O-(1-Carboxyvinyl)-3-phosphoshikimate (R03460, EC 2.5.1.19). Catalysed by 3-phosphoshikimate 1-carboxyvinyltransferase: 142639156.
7) 5-O-(1-Carboxyvinyl)-3-phosphoshikimate <=> Chorismate. 5-O-(1-Carboxyvinyl)-3-phosphoshikimate <=> Chorismate + Orthophosphate (R01714, EC 4.2.3.5). Catalysed by chorismate synthase: 142640471.

[Gluconeogenesis, oxaloacetate => fructose-6P (module M00003, complete in this genome)]
1) Oxaloacetate <=> Phosphoenolpyruvate. ATP + Oxaloacetate <=> ADP + Phosphoenolpyruvate + CO2 (R00341, EC 4.1.1.49). Catalysed by phosphoenolpyruvate carboxykinase (ATP): 142613257, 142624396.
2) Phosphoenolpyruvate <=> 2-Phospho-D-glycerate. Reaction R00658 (142610244), as in step 9 of module M00001.
3) 2-Phospho-D-glycerate <=> 3-Phospho-D-glycerate. Reaction R01518 (142610364, 142626370), as in step 8 of module M00001.
4) 3-Phospho-D-glycerate <=> 3-Phospho-D-glyceroyl phosphate. Reaction R01512.
5) 3-Phospho-D-glyceroyl phosphate <=> D-Glyceraldehyde 3-phosphate. Reaction R01061 or R01063.
6) D-Glyceraldehyde 3-phosphate <=> Glycerone phosphate. Reaction R01015.
7) Glycerone phosphate + D-Glyceraldehyde 3-phosphate <=> D-Fructose 1,6-bisphosphate. Reaction R01068 (142610345), as in step 4 of module M00001.
8) D-Fructose 1,6-bisphosphate <=> D-Fructose 6-phosphate. D-Fructose 1,6-bisphosphate + H2O <=> D-Fructose 6-phosphate + Orthophosphate (R00762, EC 3.1.3.11). Catalysed by fructose-1,6-bisphosphatase I: 142610671, 142643836.

[N-glycan precursor trimming (module M00073, complete in this genome)]
1) (Glc)3 (GlcNAc)2 (Man)9 (Asn)1 <=> (Glc)2 (GlcNAc)2 (Man)9 (Asn)1. H2O + G00009 <=> beta-D-Glucose + G00171 (R05979, EC 3.2.1.106). Catalysed by mannosyl-oligosaccharide glucosidase: 142628130.
2) (Glc)2 (GlcNAc)2 (Man)9 (Asn)1 <=> (Glc)1 (GlcNAc)2 (Man)9 (Asn)1. H2O + G00171 <=> D-Glucose + G00010 (R05980, EC 3.2.1.207). Catalysed by mannosyl-oligosaccharide alpha-1,3-glucosidase: 142631277.
3) (Glc)1 (GlcNAc)2 (Man)9 (Asn)1 <=> (GlcNAc)2 (Man)9 (Asn)1. H2O + G00010 <=> D-Glucose + G00011 (R05981, EC 3.2.1.207). Catalysed by mannosyl-oligosaccharide alpha-1,3-glucosidase: 142631277.
4) (GlcNAc)2 (Man)9 (Asn)1 <=> (GlcNAc)2 (Man)8 (Asn)1. H2O + G00011 <=> D-Mannose + G10694 (R06722, EC 3.2.1.209). Catalysed by endoplasmic reticulum Man9GlcNAc2 1,2-alpha-mannosidase: 142636072.
5) (GlcNAc)2 (Man)8 (Asn)1 <=> (GlcNAc)2 (Man)5 (Asn)1. G10694 + 3 H2O <=> G00012 + 3 D-Mannose (R12479, EC 3.2.1.113). Catalysed by mannosyl-oligosaccharide alpha-1,2-mannosidase: 142635978.

[Ornithine biosynthesis, glutamate => ornithine (module M00028, complete in this genome)]
1) L-Glutamate <=> N-Acetyl-L-glutamate. Acetyl-CoA + L-Glutamate <=> CoA + N-Acetyl-L-glutamate (R00259, EC 2.3.1.1). Catalysed by amino-acid N-acetyltransferase: 142624618.
2) N-Acetyl-L-glutamate <=> N-Acetyl-L-glutamate 5-phosphate. ATP + N-Acetyl-L-glutamate <=> ADP + N-Acetyl-L-glutamate 5-phosphate (R02649, EC 2.7.2.8). Catalysed by acetylglutamate kinase: 142613739.
3) N-Acetyl-L-glutamate 5-phosphate <=> N-Acetyl-L-glutamate 5-semialdehyde. Reaction R03443.
4) N-Acetyl-L-glutamate 5-semialdehyde <=> N-Acetylornithine. N-Acetylornithine + 2-Oxoglutarate <=> N-Acetyl-L-glutamate 5-semialdehyde + L-Glutamate (R02283, EC 2.6.1.11). Catalysed by acetylornithine aminotransferase: 142617450.
5) N-Acetylornithine <=> L-Ornithine. N-Acetylornithine + H2O <=> Acetate + L-Ornithine (R00669, EC 3.5.1.14, 3.5.1.16). Catalysed by acetylornithine deacetylase: 142613668; aminoacylase: 142619690, 142643442.

[Pyrimidine degradation, uracil => beta-alanine, thymine => 3-aminoisobutanoate (module M00046, complete in this genome)]
1) Uracil <=> 5,6-Dihydrouracil. 5,6-Dihydrouracil + NADP+ <=> Uracil + NADPH + H+ (R00978, EC 1.3.1.2). Catalysed by dihydropyrimidine dehydrogenase (NADP+): 142631521.
2) 5,6-Dihydrouracil <=> 3-Ureidopropionate. Reaction R02269.
3) 3-Ureidopropionate <=> beta-Alanine. 3-Ureidopropionate + H2O <=> beta-Alanine + CO2 + Ammonia (R00905, EC 3.5.1.6). Catalysed by beta-ureidopropionase: 142641959.
4) New starting compound: Thymine <=> (R)-5,6-Dihydrothymine. (R)-5,6-Dihydrothymine + NADP+ <=> Thymine + NADPH + H+ (R01415, EC 1.3.1.2). Catalysed by dihydropyrimidine dehydrogenase (NADP+): 142631521.
5) (R)-5,6-Dihydrothymine <=> (R)-3-Ureidoisobutyrate. Reaction R03055.
6) (R)-3-Ureidoisobutyrate <=> (R)-3-Amino-2-methylpropanoate. (R)-3-Ureidoisobutyrate + H2O <=> (R)-3-Amino-2-methylpropanoate + CO2 + Ammonia (R04666, EC 3.5.1.6). Catalysed by beta-ureidopropionase: 142641959.

[Coenzyme A biosynthesis, pantothenate => CoA (module M00120, complete in this genome)]
1) Pantothenate <=> D-4'-Phosphopantothenate. ATP + Pantothenate <=> ADP + D-4'-Phosphopantothenate (R03018, EC 2.7.1.33). Catalysed by type II pantothenate kinase: 142629632.
2) D-4'-Phosphopantothenate <=> (R)-4'-Phosphopantothenoyl-L-cysteine. ATP + D-4'-Phosphopantothenate + L-Cysteine <=> AMP + Diphosphate + (R)-4'-Phosphopantothenoyl-L-cysteine (R04230, EC 6.3.2.51). Catalysed by phosphopantothenate---cysteine ligase (ATP): 142611722.
3) (R)-4'-Phosphopantothenoyl-L-cysteine <=> Pantetheine 4'-phosphate. (R)-4'-Phosphopantothenoyl-L-cysteine <=> Pantetheine 4'-phosphate + CO2 (R03269, EC 4.1.1.36). Catalysed by phosphopantothenoylcysteine decarboxylase: 142630469.
4) Pantetheine 4'-phosphate <=> Dephospho-CoA. ATP + Pantetheine 4'-phosphate <=> Diphosphate + Dephospho-CoA (R03035, EC 2.7.7.3). Catalysed by pantetheine-phosphate adenylyltransferase: 142625445.
5) Dephospho-CoA <=> CoA. Reaction R00130.

[C4-dicarboxylic acid cycle, NAD - malic enzyme type (module M00171, complete in this genome)]
1) Phosphoenolpyruvate <=> Oxaloacetate. Orthophosphate + Oxaloacetate <=> H2O + Phosphoenolpyruvate + CO2 (R00345, EC 4.1.1.31). Catalysed by phosphoenolpyruvate carboxylase: 142628318.
2) Oxaloacetate <=> L-Aspartate. L-Aspartate + 2-Oxoglutarate <=> Oxaloacetate + L-Glutamate (R00355, EC 2.6.1.1). Catalysed by aspartate aminotransferase, chloroplastic: 142621876; aspartate aminotransferase, cytoplasmic: 142613551.
3) L-Aspartate <=> Oxaloacetate. Reaction R00355 (142621876, 142613551), as in step 2 of module M00171.
4) Oxaloacetate <=> (S)-Malate. (S)-Malate + NAD+ <=> Oxaloacetate + NADH + H+ (R00342, EC 1.1.1.37). Catalysed by malate dehydrogenase: 142625670.
5) (S)-Malate <=> Pyruvate. Reaction R00214.
6) Pyruvate <=> L-Alanine. L-Alanine + 2-Oxoglutarate <=> Pyruvate + L-Glutamate (R00258, EC 2.6.1.2). Catalysed by alanine transaminase: 142636598.
7) L-Alanine <=> Pyruvate. Reaction R00258 (142636598), as in step 6 of module M00171.
8) Pyruvate <=> Phosphoenolpyruvate. Reaction R00206.

[Leucine biosynthesis, 2-oxoisovalerate => 2-oxoisocaproate (module M00432, complete in this genome)]
1) 3-Methyl-2-oxobutanoic acid + Acetyl-CoA <=> alpha-Isopropylmalate. alpha-Isopropylmalate + CoA <=> Acetyl-CoA + 3-Methyl-2-oxobutanoic acid + H2O (R01213, EC 2.3.3.13). Catalysed by 2-isopropylmalate synthase: 142630743.
2) alpha-Isopropylmalate => (2R,3S)-3-Isopropylmalate. alpha-Isopropylmalate <=> 2-Isopropylmaleate + H2O (R03968, EC 4.2.1.33). Catalysed by 3-isopropylmalate/(R)-2-methylmalate dehydratase large subunit: 142623332; 3-isopropylmalate/(R)-2-methylmalate dehydratase small subunit: 142613226. Then: (2R,3S)-3-Isopropylmalate <=> 2-Isopropylmaleate + H2O (R04001, EC 4.2.1.33). Catalysed by 3-isopropylmalate/(R)-2-methylmalate dehydratase large subunit: 142623332; 3-isopropylmalate/(R)-2-methylmalate dehydratase small subunit: 142613226.
3) (2R,3S)-3-Isopropylmalate <=> 4-Methyl-2-oxopentanoate. (2R,3S)-3-Isopropylmalate + NAD+ <=> (2S)-2-Isopropyl-3-oxosuccinate + NADH + H+ (R04426, EC 1.1.1.85). Catalysed by 3-isopropylmalate dehydrogenase: 142636269. Then: 4-Methyl-2-oxopentanoate + CO2 <=> (2S)-2-Isopropyl-3-oxosuccinate (R01652). Non-enzymatic.

[Triacylglycerol biosynthesis (module M00089, complete in this genome)]
1) sn-Glycerol 3-phosphate <=> 1-Acyl-sn-glycerol 3-phosphate. sn-Glycerol 3-phosphate + Acyl-CoA <=> 1-Acyl-sn-glycerol 3-phosphate + CoA (R00851, EC 2.3.1.15). Catalysed by glycerol-3-phosphate O-acyltransferase: 142613700; glycerol-3-phosphate acyltransferase: 142638775, 142640768.
2) 1-Acyl-sn-glycerol 3-phosphate <=> Phosphatidate. Phosphatidate + CoA <=> 1-Acyl-sn-glycerol 3-phosphate + Acyl-CoA (R02241, EC 2.3.1.51). Catalysed by lysocardiolipin and lysophospholipid acyltransferase: 142642178; lysophospholipid acyltransferase: 142613315; TAG lipase / steryl ester hydrolase / phospholipase A2 / LPA acyltransferase: 142610303.
3) Phosphatidate <=> 1,2-Diacyl-sn-glycerol. Phosphatidate + H2O <=> 1,2-Diacyl-sn-glycerol + Orthophosphate (R02239, EC 3.1.3.4). Catalysed by phosphatidate phosphatase LPIN: 142610355, 142610600.
4) 1,2-Diacyl-sn-glycerol <=> Triacylglycerol. Triacylglycerol + CoA <=> 1,2-Diacyl-sn-glycerol + Acyl-CoA (R02251, EC 2.3.1.20). Catalysed by diacylglycerol O-acyltransferase 2, plant: 142626296; diacylglycerol O-acyltransferase 3, plant: 142624111.

[UDP-GlcNAc biosynthesis, eukaryotes, Fru-6P => UDP-GlcNAc (module M00892, complete in this genome)]
1) D-Fructose 6-phosphate <=> D-Glucosamine 6-phosphate. L-Glutamine + D-Fructose 6-phosphate <=> L-Glutamate + D-Glucosamine 6-phosphate (R00768, EC 2.6.1.16). Catalysed by glutamine---fructose-6-phosphate transaminase (isomerizing): 142631779.
2) D-Glucosamine 6-phosphate <=> N-Acetyl-D-glucosamine 6-phosphate. Acetyl-CoA + D-Glucosamine 6-phosphate <=> CoA + N-Acetyl-D-glucosamine 6-phosphate (R02058, EC 2.3.1.4). Catalysed by glucosamine-phosphate N-acetyltransferase: 142609614.
3) N-Acetyl-D-glucosamine 6-phosphate <=> N-Acetyl-alpha-D-glucosamine 1-phosphate (R08193, EC 5.4.2.3). Catalysed by phosphoacetylglucosamine mutase: 142611689.
4) N-Acetyl-alpha-D-glucosamine 1-phosphate <=> UDP-N-acetyl-alpha-D-glucosamine. UTP + N-Acetyl-alpha-D-glucosamine 1-phosphate <=> Diphosphate + UDP-N-acetyl-alpha-D-glucosamine (R00416, EC 2.7.7.23). Catalysed by UDP-N-acetylglucosamine/UDP-N-acetylgalactosamine diphosphorylase: 142642961.

[Thiamine salvage pathway, HMP/HET => TMP (module M00899, complete in this genome)]
1) 5-(2-Hydroxyethyl)-4-methylthiazole <=> 4-Methyl-5-(2-phosphooxyethyl)thiazole. ATP + 5-(2-Hydroxyethyl)-4-methylthiazole <=> ADP + 4-Methyl-5-(2-phosphooxyethyl)thiazole (R04448, EC 2.7.1.50). Catalysed by hydroxyethylthiazole kinase: 142623423.
2) New starting compound: 4-Amino-5-hydroxymethyl-2-methylpyrimidine <=> 4-Amino-2-methyl-5-(phosphooxymethyl)pyrimidine. ATP + 4-Amino-5-hydroxymethyl-2-methylpyrimidine <=> ADP + 4-Amino-2-methyl-5-(phosphooxymethyl)pyrimidine (R03471, EC 2.7.1.49). Catalysed by hydroxymethylpyrimidine kinase / phosphomethylpyrimidine kinase / thiamine-phosphate diphosphorylase: 142624092.
3) 4-Amino-2-methyl-5-(phosphooxymethyl)pyrimidine <=> 4-Amino-5-hydroxymethyl-2-methylpyrimidine diphosphate. ATP + 4-Amino-2-methyl-5-(phosphooxymethyl)pyrimidine <=> ADP + 4-Amino-5-hydroxymethyl-2-methylpyrimidine diphosphate (R04509, EC 2.7.4.7). Catalysed by hydroxymethylpyrimidine kinase / phosphomethylpyrimidine kinase / thiamine-phosphate diphosphorylase: 142624092.
4) 4-Amino-5-hydroxymethyl-2-methylpyrimidine diphosphate + 4-Methyl-5-(2-phosphooxyethyl)thiazole <=> Thiamin monophosphate. 4-Amino-5-hydroxymethyl-2-methylpyrimidine diphosphate + 4-Methyl-5-(2-phosphooxyethyl)thiazole <=> Diphosphate + Thiamin monophosphate (R03223, EC 2.5.1.3). Catalysed by hydroxymethylpyrimidine kinase / phosphomethylpyrimidine kinase / thiamine-phosphate diphosphorylase: 142624092.

[Melatonin biosynthesis, plants, tryptophan => serotonin => melatonin (module M00936, complete in this genome)]
1) L-Tryptophan <=> Tryptamine. L-Tryptophan <=> Tryptamine + CO2 (R00685, EC 4.1.1.105, 4.1.1.28). Catalysed by aromatic-L-amino-acid/L-tryptophan decarboxylase: 142619729, 142637497, 142639090.
2) Tryptamine <=> Serotonin. Tryptamine + [Reduced NADPH---hemoprotein reductase] + Oxygen <=> Serotonin + [Oxidized NADPH---hemoprotein reductase] + H2O (R12659, EC 1.14.14.186). Catalysed by tryptamine 5-hydroxylase: 142628088.
3) Serotonin <=> N-Acetylserotonin. Acetyl-CoA + Serotonin <=> CoA + N-Acetylserotonin (R02911, EC 2.3.1.87). Catalysed by aralkylamine N-acetyltransferase: 142627562.
4) N-Acetylserotonin <=> Melatonin. S-Adenosyl-L-methionine + N-Acetylserotonin <=> S-Adenosyl-L-homocysteine + Melatonin (R03130, EC 2.1.1.4). Catalysed by caffeic acid 3-O-methyltransferase / acetylserotonin O-methyltransferase / flavone 3'-O-methyltransferase: 142618872, 142619769, 142634764.

[Lutein biosynthesis, plants, lycopene => lutein (module M01040, complete in this genome)]
1) Lycopene <=> delta-Carotene (R06963, EC 5.5.1.18). Catalysed by lycopene epsilon-cyclase: 142618046.
2) delta-Carotene <=> alpha-Carotene (R06962, EC 5.5.1.19). Catalysed by lycopene beta-cyclase: 142611214.
3) alpha-Carotene <=> Zeinoxanthin. alpha-Carotene + 2 Reduced ferredoxin + H+ + Oxygen <=> Zeinoxanthin + 2 Oxidized ferredoxin + H2O (R07530, EC 1.14.-.-). Catalysed by beta-ring hydroxylase: 142607385.
4) Zeinoxanthin <=> Lutein. Zeinoxanthin + [Reduced NADPH---hemoprotein reductase] + Oxygen <=> Lutein + [Oxidized NADPH---hemoprotein reductase] + H2O (R07531, EC 1.14.14.158). Catalysed by carotenoid epsilon hydroxylase: 142609388.

[Zeaxanthin biosynthesis, lycopene => beta-carotene => zeaxanthin (module M01045, complete in this genome)]
1) Lycopene <=> gamma-Carotene (R05341, EC 5.5.1.19). Catalysed by lycopene beta-cyclase: 142611214.
2) gamma-Carotene <=> beta-Carotene (R03824, EC 5.5.1.19). Catalysed by lycopene beta-cyclase: 142611214.
3) beta-Carotene => beta-Cryptoxanthin. beta-Carotene + 2 Reduced ferredoxin + H+ + Oxygen <=> beta-Cryptoxanthin + 2 Oxidized ferredoxin + H2O (R07558, EC 1.14.-.-). Catalysed by beta-ring hydroxylase: 142607385.
4) beta-Cryptoxanthin => Zeaxanthin. beta-Cryptoxanthin + 2 Reduced ferredoxin + H+ + Oxygen <=> Zeaxanthin + 2 Oxidized ferredoxin + H2O (R07559, EC 1.14.-.-). Catalysed by beta-ring hydroxylase: 142607385.

[Tryptophan biosynthesis, chorismate => tryptophan (module M00023, complete in this genome)]
1) Chorismate <=> Anthranilate. Chorismate + Ammonia <=> Anthranilate + Pyruvate + H2O (R00985, EC 4.1.3.27). Catalysed by anthranilate synthase component I: 142640879; anthranilate synthase component II: 142635151. Alternatively: Chorismate + L-Glutamine <=> Anthranilate + Pyruvate + L-Glutamate (R00986, EC 4.1.3.27). Catalysed by anthranilate synthase component I: 142640879; anthranilate synthase component II: 142635151.
2) Anthranilate <=> N-(5-Phospho-D-ribosyl)anthranilate. Reaction R01073.
3) N-(5-Phospho-D-ribosyl)anthranilate <=> 1-(2-Carboxyphenylamino)-1-deoxy-D-ribulose 5-phosphate. Reaction R03509.
4) 1-(2-Carboxyphenylamino)-1-deoxy-D-ribulose 5-phosphate <=> Indoleglycerol phosphate. Reaction R03508.
5) Indoleglycerol phosphate <=> L-Tryptophan. L-Serine + Indoleglycerol phosphate <=> L-Tryptophan + D-Glyceraldehyde 3-phosphate + H2O (R02722, EC 4.2.1.20). Catalysed by tryptophan synthase alpha chain: 142611676; tryptophan synthase beta chain: 142609441.

[Tyrosine biosynthesis, chorismate => arogenate => tyrosine (module M00040, complete in this genome)]
1) Chorismate <=> Prephenate (R01715, EC 5.4.99.5). Catalysed by chorismate mutase: 142627598.
2) Prephenate <=> L-Arogenate. Oxaloacetate + L-Arogenate <=> L-Aspartate + Prephenate (R01731, EC 2.6.1.78). Catalysed by bifunctional aspartate aminotransferase and glutamate/aspartate-prephenate aminotransferase: 142624648.
3) L-Arogenate <=> L-Tyrosine. L-Arogenate + NADP+ <=> L-Tyrosine + CO2 + NADPH + H+ (R00733, EC 1.3.1.78). Catalysed by arogenate dehydrogenase (NADP+), plant: 142622151.

[Flavonoid biosynthesis, naringenin => pelargonidin (module M00138, complete in this genome)]
1) Naringenin <=> Dihydrokaempferol. Naringenin + 2-Oxoglutarate + Oxygen <=> Dihydrokaempferol + Succinate + CO2 (R02444, EC 1.14.11.9). Catalysed by naringenin 3-dioxygenase: 142624027.
2) Dihydrokaempferol <=> cis-3,4-Leucopelargonidin. cis-3,4-Leucopelargonidin + NADP+ <=> Dihydrokaempferol + NADPH + H+ (R03123, EC 1.1.1.219). Catalysed by bifunctional dihydroflavonol 4-reductase/flavanone 4-reductase: 142642611.
3) cis-3,4-Leucopelargonidin <=> Pelargonidin. cis-3,4-Leucopelargonidin + 2-Oxoglutarate + Oxygen <=> Pelargonidin + Succinate + CO2 + 2 H2O (R04276, EC 1.14.20.4). Catalysed by anthocyanidin synthase: 142613294.

[Glyoxylate cycle (module M00012, complete in this genome)]
1) Acetyl-CoA + Oxaloacetate <=> Citrate. Reaction R00351.
2) Citrate <=> cis-Aconitate. Reaction R01325.
3) cis-Aconitate <=> Isocitrate. Reaction R01900.
4) Isocitrate <=> Glyoxylate. Isocitrate <=> Succinate + Glyoxylate (R00479, EC 4.1.3.1). Catalysed by isocitrate/methylisocitrate lyase: 142641765.
5) Acetyl-CoA + Glyoxylate <=> (S)-Malate. (S)-Malate + CoA <=> Acetyl-CoA + H2O + Glyoxylate (R00472, EC 2.3.3.9). Catalysed by malate synthase: 142632156.
6) (S)-Malate <=> Oxaloacetate. Reaction R00342 (142625670), as in step 4 of module M00171.

[Biotin biosynthesis, pimeloyl-ACP/CoA => biotin (module M00123, complete in this genome)]
1) Pimeloyl-[acyl-carrier protein] <=> 8-Amino-7-oxononanoate. Reaction R10124.
2) New starting compound: Pimeloyl-CoA <=> 8-Amino-7-oxononanoate. Reaction R03210.
3) 8-Amino-7-oxononanoate <=> 7,8-Diaminononanoate. S-Adenosyl-L-methionine + 8-Amino-7-oxononanoate <=> S-Adenosyl-4-methylthio-2-oxobutanoate + 7,8-Diaminononanoate (R03231, EC 2.6.1.62). Catalysed by bifunctional dethiobiotin synthetase / spermidine---8-amino-7-oxononanoate transaminase: 142622584.
4) 7,8-Diaminononanoate <=> Dethiobiotin. ATP + 7,8-Diaminononanoate + CO2 <=> ADP + Orthophosphate + Dethiobiotin (R03182, EC 6.3.3.3). Catalysed by bifunctional dethiobiotin synthetase / spermidine---8-amino-7-oxononanoate transaminase: 142622584.
5) Dethiobiotin <=> Biotin. Dethiobiotin + Sulfur donor + 2 S-Adenosyl-L-methionine + 2 e- + 2 H+ <=> Biotin + 2 L-Methionine + 2 5'-Deoxyadenosine (R01078, EC 2.8.1.6). Catalysed by biotin synthase: 142633148.

[Acylglycerol degradation (module M00098, complete in this genome)]
1) Triacylglycerol <=> 1,2-Diacyl-sn-glycerol. Triacylglycerol + H2O <=> 1,2-Diacyl-sn-glycerol + Fatty acid (R02250, EC 3.1.1.3). Catalysed by TAG lipase / steryl ester hydrolase / phospholipase A2 / LPA acyltransferase: 142610303.
2) 1,2-Diacyl-sn-glycerol <=> 1-Acylglycerol. 1,2-Diacyl-sn-glycerol + H2O <=> 1-Acylglycerol + Fatty acid (R02687, EC 3.1.1.3). Catalysed by TAG lipase / steryl ester hydrolase / phospholipase A2 / LPA acyltransferase: 142610303.
3) 1-Acylglycerol <=> Glycerol. 1-Acylglycerol + H2O <=> Glycerol + Fatty acid (R01351, EC 3.1.1.23). Catalysed by acylglycerol lipase: 142631265, 142634122, 142635516.

[Sphingosine biosynthesis (module M00099, complete in this genome)]
1) Palmitoyl-CoA <=> 3-Dehydrosphinganine. Reaction R01281.
2) 3-Dehydrosphinganine <=> Sphinganine. Sphinganine + NADP+ <=> 3-Dehydrosphinganine + NADPH + H+ (R02978, EC 1.1.1.102). Catalysed by 3-dehydrosphinganine reductase: 142626481.
3) Sphinganine <=> Dihydroceramide. Acyl-CoA + Sphinganine <=> CoA + Dihydroceramide (R06517, EC 2.3.1.291). Catalysed by ceramide synthase: 142643692.
4) Dihydroceramide <=> N-Acylsphingosine. Dihydroceramide + 2 Ferrocytochrome b5 + Oxygen + 2 H+ <=> N-Acylsphingosine + 2 Ferricytochrome b5 + 2 H2O (R06519, EC 1.14.19.17). Catalysed by sphingolipid 4-desaturase/C4-monooxygenase: 142633303.
5) N-Acylsphingosine <=> Sphingosine. Reaction R01494.

[Betaine biosynthesis, choline => betaine (module M00555, complete in this genome)]
1) Choline <=> Betaine aldehyde. Choline + Oxygen + 2 Reduced ferredoxin + 2 H+ <=> Betaine aldehyde + 2 H2O + 2 Oxidized ferredoxin (R07409, EC 1.14.15.7). Catalysed by choline monooxygenase: 142640154.
2) Betaine aldehyde <=> Betaine. Betaine aldehyde + NAD+ + H2O <=> Betaine + NADH + 2 H+ (R02565, EC 1.2.1.8). Catalysed by betaine-aldehyde dehydrogenase: 142631318; aldehyde dehydrogenase family 7 member A1: 142643064. Alternatively: Betaine aldehyde + NADP+ + H2O <=> Betaine + NADPH + 2 H+ (R02566, EC 1.2.1.8). Catalysed by betaine-aldehyde dehydrogenase: 142631318; aldehyde dehydrogenase family 7 member A1: 142643064.

[Pectin degradation (module M00081, complete in this genome)]
1) Pectin <=> Pectate. Pectin + n H2O <=> n Methanol + Pectate (R02362, EC 3.1.1.11). Catalysed by pectinesterase: 142611531, 142611575, 142617264, 142617297, 142623607, 142627467, 142628768, 142636562, 142642158, 142642738, 142643563.
2) Pectate <=> Digalacturonate. Pectate + H2O <=> Digalacturonate + Pectate (R02360, EC 3.2.1.15). Catalysed by polygalacturonase: 142609352, 142632160, 142632219, 142632258, 142632264, 142633654.
